# Cardiolipin Biosynthesis CL(18:2(9Z,12Z)/16:0/22:5(4Z,7Z,10Z,13Z,16Z)/22:5(7Z,10Z,13Z,16Z,19Z)) (SMP0094753, PW095774)

Organism: Rattus norvegicus
Category: Metabolic

## Summary
Cardiolipin (CL) is an important component of the inner mitochondrial membrane where it constitutes about 20% of the total lipid composition. It is essential for the optimal function of numerous enzymes that are involved in mitochondrial energy metabolism (Wikipedia). Cardiolipin biosynthesis occurs mainly in the mitochondria, but there also exists an alternative synthesis route for CDP-diacylglycerol that takes place in the endoplasmic reticulum. This second route may supplement this pathway. All membrane-localized enzymes are coloured dark green in the image. First, dihydroxyacetone phosphate (or glycerone phosphate) from glycolysis is used by the cytosolic enzyme glycerol-3-phosphate dehydrogenase [NAD(+)] to synthesize sn-glycerol 3-phosphate. Second, the mitochondrial outer membrane enzyme glycerol-3-phosphate acyltransferase esterifies an acyl-group to the sn-1 position of sn-glycerol 3-phosphate to form 1-acyl-sn-glycerol 3-phosphate (lysophosphatidic acid or LPA). Third, the enzyme 1-acyl-sn-glycerol-3-phosphate acyltransferase converts LPA into phosphatidic acid (PA or 1,2-diacyl-sn-glycerol 3-phosphate) by esterifying an acyl-group to the sn-2 position of the glycerol backbone. PA is then transferred to the inner mitochondrial membrane to continue cardiolipin synthesis. Fourth, magnesium-dependent phosphatidate cytidylyltransferase catalyzes the conversion of PA into CDP-diacylglycerol. Fifth, CDP-diacylglycerol--glycerol-3-phosphate 3-phosphatidyltransferase synthesizes phosphatidylglycerophosphate (PGP). Sixth, phosphatidylglycerophosphatase and protein-tyrosine phosphatase dephosphorylates PGP to form phosphatidylglycerol (PG). Last, cardiolipin synthase catalyzes the synthesis of cardiolipin by transferring a phosphatidyl group from a second CDP-diacylglycerol to PG. It requires a divalent metal cation cofactor.

## Reactions
1. NADH + Dihydroxyacetone phosphate + Hydrogen Ion => NAD + Glycerol 3-phosphate; catalyst: Glycerol-3-phosphate dehydrogenase [NAD(+)], cytoplasmic (Gpd1l)
2. Linoleoyl-CoA + Glycerol 3-phosphate => Coenzyme A + LPA(18:2(9Z,12Z)/0:0); catalyst: Glycerol-3-phosphate acyltransferase 2, mitochondrial (Gpat2)
3. Palmityl-CoA + LPA(18:2(9Z,12Z)/0:0) => Coenzyme A + PA(18:2(9Z,12Z)/16:0); catalyst: 1-acylglycerol-3-phosphate O-acyltransferase 1
4. Transport: PA(18:2(9Z,12Z)/16:0) [Mitochondrial Outer Membrane] => PA(18:2(9Z,12Z)/16:0) [Mitochondrial Inner Membrane]
5. Cytidine triphosphate + PA(18:2(9Z,12Z)/16:0) => CDP-DG(18:2(9Z,12Z)/16:0) + Pyrophosphate; catalyst: Phosphatidate cytidylyltransferase (Cds2); EC 2.7.7.41
6. CDP-DG(18:2(9Z,12Z)/16:0) + Glycerol 3-phosphate => Cytidine monophosphate + PGP(18:2(9Z,12Z)/16:0); catalyst: CDP-diacylglycerol--glycerol-3-phosphate 3-phosphatidyltransferase (Pgs1); EC 2.7.8.5
7. Water + PGP(18:2(9Z,12Z)/16:0) => PG(18:2(9Z,12Z)/16:0) + Phosphate; catalyst: Phosphatidylglycerophosphatase and protein-tyrosine phosphatase 1 (Ptpmt1)
8. PG(18:2(9Z,12Z)/16:0) + CDP-DG(22:5(4Z,7Z,10Z,13Z,16Z)/22:5(7Z,10Z,13Z,16Z,19Z)) => Cytidine monophosphate + CL(18:2(9Z,12Z)/16:0/22:5(4Z,7Z,10Z,13Z,16Z)/22:5(7Z,10Z,13Z,16Z,19Z)); catalyst: Cardiolipin synthase (CMP-forming) (Crls1)

## Linked pathways
Glycolysis via Dihydroxyacetone phosphate

## Proteins
Phosphatidate cytidylyltransferase (Cds2, G3V8W2); Phosphatidylglycerophosphatase and protein-tyrosine phosphatase 1 (Ptpmt1, G3V7B6); CDP-diacylglycerol--glycerol-3-phosphate 3-phosphatidyltransferase (Pgs1, D4A5W8); Cardiolipin synthase (CMP-forming) (Crls1, Q5U2V5); Glycerol-3-phosphate dehydrogenase [NAD(+)] (Gpd1l, D3ZAP9); Glycerol-3-phosphate acyltransferase 2, mitochondrial (Gpat2, D3ZI76); 1-acylglycerol-3-phosphate O-acyltransferase 1

## Metabolites
CDP-DG(18:2(9Z,12Z)/16:0); CDP-DG(22:5(4Z,7Z,10Z,13Z,16Z)/22:5(7Z,10Z,13Z,16Z,19Z)); CL(18:2(9Z,12Z)/16:0/22:5(4Z,7Z,10Z,13Z,16Z)/22:5(7Z,10Z,13Z,16Z,19Z)); Coenzyme A; Cytidine monophosphate; Cytidine triphosphate; Dihydroxyacetone phosphate; Glycerol 3-phosphate; Hydrogen Ion; LPA(18:2(9Z,12Z)/0:0); Linoleoyl-CoA; NAD; NADH; PA(18:2(9Z,12Z)/16:0); PG(18:2(9Z,12Z)/16:0); PGP(18:2(9Z,12Z)/16:0); Palmityl-CoA; Phosphate; Pyrophosphate; Water